585528.19 (emmamglass/Gardnerella_Pangenome): Cysteine and methionine metabolism
Organism: Gardnerella vaginalis ATCC 14018 = JCM 11026
15 reactions and 17 genes.
The model file names no subsystems; reactions are grouped by the subsystem or pathway that their identifiers have in BiGG, VMH, KEGG or MetaCyc, so a group may be only a fragment of its pathway.
The model names genes by KEGG entries, such as gvg:HMPREF0421_20719. These are probably homologs, not this organism's own genes.

1. 3-Mercaptolactate:NAD+ oxidoreductase, EC 1.1.1.27
   3-Mercaptolactate + NAD <=> Mercaptopyruvate + NADH + H+  (cytosol)
   Genes: gvg:HMPREF0421_20719 or gvg:HMPREF0421_20527

2. CGT, EC 2.6.1.1, 2.6.1.3
   L-Glutamate + Mercaptopyruvate <=> 2-Oxoglutarate + L-Cysteine  (cytosol)
   Genes: gvg:HMPREF0421_20325

3. L-Cysteate:2-oxoglutarate aminotransferase, EC 2.6.1.1
   L-Cysteate + 2-Oxoglutarate <=> 3-Sulfopyruvate + L-Glutamate  (cytosol)
   Genes: gvg:HMPREF0421_20325

4. 3-Sulfino-L-Alanine:2-Oxoglutarate Aminotransferase, EC 2.6.1.1
   3-Sulfinoalanine + 2-Oxoglutarate <=> 3-Sulfinopyruvate + L-Glutamate  (cytosol)
   Genes: gvg:HMPREF0421_20325

5. L-Serine hydro-lyase (deaminating), EC 4.3.1.17
   L-Serine <=> Dehydroalanine + H2O  (cytosol)
   Genes: gvg:HMPREF0421_20456

6. 5'-methylthioadenosine nucleosidase, EC 3.2.2.16, 3.2.2.9
   5-Methylthioadenosine + H2O <=> 5-Methylthio-D-ribose + Adenine  (cytosol)
   Genes: gvg:HMPREF0421_20349 or gvg:HMPREF0421_20379

7. S-Adenosyl-L-homocysteine homocysteinylribohydrolase, EC 3.2.2.9
   H2O + S-Adenosyl-homocysteine <=> S-Ribosylhomocysteine + Adenine  (cytosol)
   Genes: gvg:HMPREF0421_20349 or gvg:HMPREF0421_20379

8. S-(5-deoxy-D-ribos-5-yl)-L-homocysteine homocysteine-lyase[(4S)-4,5-dihydroxypentan-2,3-dione-forming], EC 4.4.1.21
   S-Ribosylhomocysteine => N-(3-Oxododecanoyl)homoserine lactone + Homocysteine  (cytosol)
   Genes: gvg:HMPREF0421_20913

9. ADENOSYLHOMOCYSTEINASE-RXN, EC 3.3.1.1
   H2O + S-Adenosyl-homocysteine <=> Homocysteine + Adenosine  (cytosol)
   Genes: gvg:HMPREF0421_20382

10. 5-Methyltetrahydropteroyltriglutamate---Homocysteine S-Methyltransferase, EC 2.1.1.14
   5-Methyltetrahydropteroyltri-L-glutamate + Homocysteine => Tetrahydropteroyltri-L-glutamate + L-Methionine  (cytosol)
   Genes: gvh:HMPREF9231_0819

11. Methionine Adenosyltransferase, EC 2.5.1.6
   H2O + ATP + L-Methionine => Phosphate + PPi + S-Adenosyl-L-methionine + H+  (cytosol)
   Genes: gvg:HMPREF0421_20762

12. DNA (cytosine-5-)-methyltransferase, EC 2.1.1.37
   DNA cytosine + S-Adenosyl-L-methionine <=> DNA 5-methylcytosine + S-Adenosyl-homocysteine + H+  (cytosol)
   Genes: ank:AnaeK_3948 or gvg:HMPREF0421_21313

13. 5-Methyltetrahydrofolate:L-homocysteine S-methyltransferase, EC 2.1.1.13
   Homocysteine + 5-Methyltetrahydrofolate <=> L-Methionine + Tetrahydrofolate  (cytosol)
   Genes: daa:AKL17_2636

14. Serine Acetyltransferase, EC 2.3.1.30
   Acetyl-CoA + L-Serine <=> CoA + O-Acetyl-L-serine  (cytosol)
   Genes: mpl:Mpal_1220 or gvg:HMPREF0421_21032

15. Cysteine Synthase, EC 2.5.1.47, 2.5.1.65
   H2S + O-Acetyl-L-serine => Acetate + L-Cysteine  (cytosol)
   Genes: gvg:HMPREF0421_21031 or pfla:Pflav_073950